Lactobacillus paracasei subsp. paracasei Lpp14 (Tjmoutinho/Lactobacillus): Propanoate metabolism
Organism: Lacticaseibacillus paracasei subsp. paracasei Lpp14
8 reactions and 12 genes.
The model file names no subsystems; reactions are grouped by the subsystem or pathway that their identifiers have in BiGG, VMH, KEGG or MetaCyc, so a group may be only a fragment of its pathway.

reaction | equation | compartment | EC | gene rule | PMID
rxn00678_c: (S)-2-Methyl-3-oxopropanoyl-CoA:pyruvate carboxyltransferase | Pyruvate + D-methylmalonyl-CoA <=> Oxaloacetate + Propionyl-CoA | cytosol | 2.1.3.1 | 1256204_._3_._peg_._1299 | -
rxn00258_c: Malonyl-CoA:pyruvate carboxytransferase | Pyruvate + Malonyl-CoA <=> Acetyl-CoA + Oxaloacetate | cytosol | 2.1.3.1 | 1256204_._3_._peg_._1299 | -
rxn04794_c: propanoyl-CoA:formate C-propanoyltransferase | CoA + 2-Oxobutyrate <=> Formate + Propionyl-CoA | cytosol | 2.3.1.-, 2.3.1.54 | 1256204_._3_._peg_._1662 | -
rxn00670_c: propanoyl-CoA:phosphate propanoyltransferase | Phosphate + Propionyl-CoA <=> CoA + Propionyl phosphate | cytosol | 2.3.1.-, 2.3.1.222, 2.3.1.8 | 1256204_._3_._peg_._934 | -
rxn00985_c: ATP:propanoate phosphotransferase | ATP + Propionate <=> ADP + Propionyl phosphate | cytosol | 2.7.2.1, 2.7.2.15 | 1256204_._3_._peg_._2105 or 1256204_._3_._peg_._2106 or 1256204_._3_._peg_._550 | -
rxn00532_c: 3-oxopropanoate:NADP+ oxidoreductase (CoA-malonylating) | NADP + CoA + 3-Oxopropanoate <=> NADPH + H+ + Malonyl-CoA | cytosol | 1.2.1.-, 1.2.1.18, 1.2.1.75 | 1256204_._3_._peg_._329 | -
rxn01995_c: (S)-Methylmalonyl-CoA hydrolase | H2O + D-methylmalonyl-CoA <=> CoA + H+ + Methylmalonate | cytosol | 3.1.2.17 | 1256204_._3_._peg_._387 | -
rxn00741_c: 2-Hydroxybutyrate:NAD+ oxidoreductase | NAD + 2-Hydroxybutyrate <=> NADH + H+ + 2-Oxobutyrate | cytosol | 1.1.1.27 | 1256204_._3_._peg_._2534 or 1256204_._3_._peg_._2766 or 1256204_._3_._peg_._506 or 1256204_._3_._peg_._529 | -

Genes: 1256204_._3_._peg_._1299, 1256204_._3_._peg_._1662, 1256204_._3_._peg_._329, 1256204_._3_._peg_._934, 1256204_._3_._peg_._2105, 1256204_._3_._peg_._2106, 1256204_._3_._peg_._550, 1256204_._3_._peg_._387, 1256204_._3_._peg_._2534, 1256204_._3_._peg_._2766, 1256204_._3_._peg_._506, 1256204_._3_._peg_._529